AGORA2 Bacillus atrophaeus ATCC 49822 1: Lysine metabolism
Organism: Bacillus atrophaeus ATCC 49822 1
10 reactions and 12 genes.

- L-3-Aminobutyryl-CoA + H+ → crotonoyl-CoA(4-) + Ammonium in the cytosol. 3-aminobutyryl-CoA ammonia-lyase (EC 4.3.1.14), encoded by g.3133.peg.352.
- L-Aspartate 4-semialdehyde + Pyruvate ⇌ 4-hydroxy-tetrahydrodipicolinate + H2O + H+ in the cytosol. 4-hydroxy-tetrahydrodipicolinate synthase, encoded by 743710.3.1353.peg or 743710.3.2746.peg.
- 4-hydroxy-tetrahydrodipicolinate + H+ + NADH ⇌ H2O + NAD+ + 2,3,4,5-Tetrahydrodipicolinate in the cytosol. 4-hydroxy-tetrahydrodipicolinate reductase, encoded by 743710.3.1990.peg.
- L-glutamate + H2O + H+ + 2,3,4,5-Tetrahydrodipicolinate → LL-2,6-Diaminoheptanedioate + 2-Oxoglutarate in the cytosol. L,L-diaminopimelate aminotransferase (irreversible), encoded by 743710.3.2475.peg.
- 2-Oxoglutarate + N6-Acetyl-LL-2,6-diaminoheptanedioate ⇌ N Acetyl L 2 amino 6 oxopimelate + L-glutamate in the cytosol. Acetyl-L,L-diaminopimelate aminotransferase (EC 2.6.1.-), encoded by 743710.3.2476.peg.
- N2-Acetyl-L-aminoadipyl-delta-phosphate + NADPH → N2-Acetyl-L-aminoadipate semialdehyde + NADP+ + phosphate in the cytosol. Lysine biosynthesis AAA pathway 2/AcetylCoA to Lysine, encoded by g.3133.peg.1671.
- H2O + N6-Acetyl-LL-2,6-diaminoheptanedioate → LL-2,6-Diaminoheptanedioate + Acetate in the cytosol. N-acetyl-L,L-diaminopimelate deacetylase irreversible, encoded by 743710.3.232_17.peg.
- meso-2,6-Diaminoheptanedioate + H+ → CO2 + L-lysine in the cytosol. diaminopimelate decarboxylase (EC 4.1.1.20), encoded by 743710.3.1567_21.peg.
- L-lysine ⇌ (3S)-3,6-Diaminohexanoate in the cytosol. Lysine 2,3-aminomutase (EC 5.4.3.2), encoded by g.3133.peg.1370.
- H+ + L-lysine → 1,5-Diaminopentane + CO2 in the cytosol. lysine decarboxylase (EC 4.1.1.18), encoded by g.3133.peg.1673 or g.3133.peg.3536.